One subsystem of Path2Models BMID000000140912, a genome-scale metabolic model of Dictyoglomus thermophilum (strain ATCC 35947 / DSM 3960 / H-6-12): 1 reaction and 2 genes.
The model assigns no subsystems; reactions are grouped by the KEGG pathway of their KEGG reaction, so a group may be only a fragment of its pathway. Arrows are two-way because the pipeline did not curate directions.

- H2O + dTDP-4-dehydro-6-deoxy-alpha-D-glucose <=> dTDP-alpha-D-glucose in the intracellular. dTDPglucose 4,6-hydro-lyase (EC 4.2.1.46), encoded by DICTH_0151 or MetaCyc_GHF9_149_MONOMER. KEGG R06513.

Genes: DICTH_0151, MetaCyc_GHF9_149_MONOMER

Subsystem: Biosynthesis of vancomycin group antibiotics